One subsystem of The Consensus Genome-Scale Metabolic Model of Yeast (SysBioChalmers/overflow), a genome-scale metabolic model of an organism or community that the file does not name: 57 reactions and 37 genes.

1. ATPase, cytosolic, EC 3.6.1.5, 3.6.3.6
   ATP [cytoplasm] + H2O [cytoplasm] → ADP [cytoplasm] + H+ [extracellular] + phosphate [cytoplasm]
   Genes: (COBRAProtein113 and COBRAProtein237 and COBRAProtein304) or (COBRAProtein113 and COBRAProtein237 and COBRAProtein844) or COBRAProtein254
   Evidence: PMID 10409709

2. carbamoyl-phosphate synthase (glutamine-hydrolysing), EC 2.1.3.2, 6.3.5.5
   2 ATP + bicarbonate + H2O + L-glutamine → 2 ADP + carbamoyl phosphate + 2 H+ + L-glutamate + phosphate  (cytoplasm)
   Genes: COBRAProtein474 and COBRAProtein505 and COBRAProtein827
   KEGG R00575

3. aspartate carbamoyltransferase, EC 2.1.3.2, 6.3.5.5
   carbamoyl phosphate + L-aspartate → H+ + N-carbamoyl-L-aspartate + phosphate  (cytoplasm)
   Genes: COBRAProtein474
   KEGG R01397

4. dihydroorotase, EC 3.5.2.3
   (S)-dihydroorotate + H2O ⇌ H+ + N-carbamoyl-L-aspartate  (cytoplasm)
   Genes: COBRAProtein644
   Evidence: PMID 2897615
   KEGG R01993

5. cytidine deaminase, EC 3.5.4.5
   cytidine + H+ + H2O → ammonium + uridine  (cytoplasm)
   Genes: COBRAProtein619

6. uridine kinase (ATP:uridine), EC 2.7.1.48
   ATP + uridine → ADP + H+ + UMP  (cytoplasm)
   Genes: COBRAProtein925 or COBRAProtein750
   KEGG R00964

7. UMP kinase, EC 2.7.4.14
   ATP + UMP → ADP + UDP  (cytoplasm)
   Genes: COBRAProtein524
   KEGG R00158

8. uridine kinase (GTP:uridine), EC 2.7.1.48
   GTP + uridine → GDP + H+ + UMP  (cytoplasm)
   Genes: COBRAProtein925 or COBRAProtein750
   KEGG R00968

9. uridine hydrolase, EC 3.2.2.3
   H2O + uridine → D-ribose + uracil  (cytoplasm)
   Genes: COBRAProtein217
   Evidence: PMID 23670538

10. uracil phosphoribosyltransferase, EC 2.4.2.9
   PRPP + uracil → diphosphate + UMP  (cytoplasm)
   Genes: COBRAProtein419
   KEGG R00966

11. cytidine kinase (GTP), EC 2.7.1.48
   cytidine + GTP → CMP + GDP + H+  (cytoplasm)
   Genes: COBRAProtein750
   KEGG R00517

12. cytosine deaminase, EC 3.5.4.1
   cytosine + H+ + H2O → ammonium + uracil  (cytoplasm)
   Genes: COBRAProtein892

13. dCMP deaminase, EC 3.5.4.12
   dCMP + H+ + H2O ⇌ ammonium + dUMP  (cytoplasm)
   Genes: COBRAProtein421

14. thymidylate synthase, EC 2.1.1.45
   5,10-methylenetetrahydrofolate + dUMP → dihydrofolic acid + dTMP  (cytoplasm)
   Genes: COBRAProtein792
   KEGG R02101

15. dTMP kinase, EC 2.7.4.9
   ATP + dTMP → ADP + dTDP  (cytoplasm)
   Genes: COBRAProtein498
   KEGG R02094

16. nucleoside diphosphate kinase, EC 2.7.4.6
   ATP + dTDP → ADP + dTTP  (cytoplasm)
   Genes: COBRAProtein530
   KEGG R02093

17. uridylate kinase (dUMP), EC 2.7.4.14
   ATP + dUMP → ADP + dUDP  (cytoplasm)
   Genes: COBRAProtein524
   KEGG R02098

18. nucleoside diphosphate kinase, EC 2.7.4.6
   ATP + dUDP ⇌ ADP + dUTP  (cytoplasm)
   Genes: COBRAProtein530
   KEGG R02331

19. dUTP diphosphatase, EC 3.6.1.23
   dUTP + H2O → diphosphate + dUMP + H+  (cytoplasm)
   Genes: COBRAProtein931 or COBRAProtein87
   KEGG R02100

20. deoxycytidine deaminase, EC 3.5.4.5
   deoxycytidine + H+ + H2O → 2'-deoxyuridine + ammonium  (cytoplasm)
   Genes: COBRAProtein619

21. dihydoorotic acid dehydrogenase, EC 1.3.98.1
   (S)-dihydroorotate + fumarate → orotate + succinate  (cytoplasm)
   Genes: COBRAProtein555
   Evidence: PMID 1409592
   KEGG R01867

22. orotate phosphoribosyltransferase, EC 2.4.2.10
   diphosphate + orotidine 5'-(dihydrogen phosphate) ⇌ orotate + PRPP  (cytoplasm)
   Genes: COBRAProtein662 or COBRAProtein703
   KEGG R01870

23. L-allo-threonine dehydrogenase, EC 1.1.1.381
   L-allothreonine + NADP(+) ⇌ H+ + L-2-amino-3-oxobutanoate + NADPH  (cytoplasm)
   Genes: COBRAProtein696
   Evidence: PMID 12535615

24. L-serine dehydrogenase, EC 1.1.1.381
   L-serine + NADP(+) → H+ + L-alpha-formylglycine + NADPH  (cytoplasm)
   Genes: COBRAProtein696
   Evidence: PMID 12535615
   KEGG R06126

25. nucleoside diphosphatase, EC 3.6.1.5
   ADP + H2O → AMP + H+ + phosphate  (cytoplasm)
   Genes: COBRAProtein254
   Evidence: PMID 10409709
   KEGG R00122

26. nucleoside diphosphatase, EC 3.6.1.5
   GDP + H2O → GMP + H+ + phosphate  (cytoplasm)
   Genes: COBRAProtein254
   Evidence: PMID 10409709
   KEGG R00328

27. nucleoside diphosphatase, EC 3.6.1.5
   H2O + UDP → H+ + phosphate + UMP  (cytoplasm)
   Genes: COBRAProtein254
   Evidence: PMID 10409709
   KEGG R00155

28. nucleoside diphosphate kinase, EC 2.7.4.6
   ATP + GDP → ADP + GTP  (cytoplasm)
   Genes: COBRAProtein530
   KEGG R00330

29. nucleoside diphosphate kinase, EC 2.7.4.6
   ATP + dIDP ⇌ ADP + dITP  (cytoplasm)
   Genes: COBRAProtein530
   KEGG R03530

30. nucleoside triphosphatase, EC 3.6.1.5
   GTP + H2O → GDP + H+ + phosphate  (cytoplasm)
   Genes: COBRAProtein1007 or COBRAProtein1008 or COBRAProtein254
   Evidence: PMID 10409709

31. nucleoside-diphosphate kinase (ATP:UDP), EC 2.7.4.6
   ATP + UDP → ADP + UTP  (cytoplasm)
   Genes: COBRAProtein530
   KEGG R00156

32. CTP synthase (glutamine), EC 6.3.4.2
   ATP + H2O + L-glutamine + UTP → ADP + CTP + 2 H+ + L-glutamate + phosphate  (cytoplasm)
   Genes: COBRAProtein24 or COBRAProtein503
   KEGG R00573

33. nucleoside triphosphatase, EC 3.6.1.5
   CTP + H2O → CDP + H+ + phosphate  (cytoplasm)
   Genes: COBRAProtein254
   KEGG R00569

34. nucleoside diphosphatase, EC 3.6.1.5
   CDP + H2O → CMP + H+ + phosphate  (cytoplasm)
   Genes: COBRAProtein254
   KEGG R00514

35. nucleoside diphosphate kinase, EC 2.7.4.6
   ATP + CDP → ADP + CTP  (cytoplasm)
   Genes: COBRAProtein530
   KEGG R00570

36. ribonucleotide reductase, EC 1.17.4.1
   CDP + TRX1 → dCDP + H2O + TRX1 disulphide  (cytoplasm)
   Genes: COBRAProtein273 or COBRAProtein359 or COBRAProtein436 or COBRAProtein461
   KEGG R02024

37. nucleoside diphosphate kinase, EC 2.7.4.6
   ATP + dCDP → ADP + dCTP  (cytoplasm)
   Genes: COBRAProtein530
   KEGG R02326

38. dCTP deaminase, EC 3.5.4.12
   dCTP + H+ + H2O → ammonium + dUTP  (cytoplasm)
   Genes: COBRAProtein421

39. CTP synthase (NH3), EC 6.3.4.2
   ammonium + ATP + UTP → ADP + CTP + 2 H+ + phosphate  (cytoplasm)
   Genes: COBRAProtein24 or COBRAProtein503

40. nucleoside triphosphatase, EC 3.6.1.5
   H2O + UTP → H+ + phosphate + UDP  (cytoplasm)
   Genes: COBRAProtein254
   Evidence: PMID 10409709
   KEGG R00159

41. orotidine-5'-phosphate decarboxylase, EC 4.1.1.23
   H+ + orotidine 5'-(dihydrogen phosphate) → CO2 + UMP  (cytoplasm)
   Genes: COBRAProtein238
   KEGG R00965

42. purine-nucleoside phosphorylase, EC 2.4.2.1, 2.4.2.28, 3.2.2.3
   nicotinamide ribose + phosphate → alpha-D-ribose 1-phosphate(2-) + H+ + nicotinamide  (cytoplasm)
   Genes: COBRAProtein217 and COBRAProtein584 and COBRAProtein615
   Evidence: PMID 17482543

43. guanosine phosphorylase, EC 2.4.2.1
   guanosine + phosphate ⇌ alpha-D-ribose 1-phosphate(2-) + guanine  (cytoplasm)
   Genes: COBRAProtein615
   Evidence: PMID 23670538

44. inosine phosphorylase, EC 2.4.2.1
   inosine + phosphate ⇌ alpha-D-ribose 1-phosphate(2-) + hypoxanthine  (cytoplasm)
   Genes: COBRAProtein615
   Evidence: PMID 23670538

45. guanosine phosphorylase, EC 2.4.2.1
   guanosine + phosphate ⇌ alpha-D-ribose 1-phosphate(2-) + guanine  (mitochondrion)
   Genes: COBRAProtein615
   Evidence: PMID 23670538

46. ribonucleotide reductase, EC 1.17.4.1
   ADP + TRX1 → dADP + H2O + TRX1 disulphide  (cytoplasm)
   Genes: COBRAProtein273 or COBRAProtein359 or COBRAProtein436 or COBRAProtein461
   KEGG R02017

47. nucleoside diphosphate kinase, EC 2.7.4.6
   ATP + dADP → ADP + dATP  (cytoplasm)
   Genes: COBRAProtein530
   KEGG R01137

48. ribonucleotide reductase, EC 1.17.4.1
   ADP + TRX1 → dADP + H2O + TRX1 disulphide  (nucleus)
   Genes: COBRAProtein273 or COBRAProtein359 or COBRAProtein436 or COBRAProtein461
   KEGG R02017

49. ribonucleotide reductase, EC 1.17.4.1
   CDP + TRX1 → dCDP + H2O + TRX1 disulphide  (nucleus)
   Genes: COBRAProtein273 or COBRAProtein359 or COBRAProtein436 or COBRAProtein461
   KEGG R02024

50. ribonucleotide reductase, EC 1.17.4.1
   GDP + TRX1 → dGDP + H2O + TRX1 disulphide  (cytoplasm)
   Genes: COBRAProtein273 or COBRAProtein359 or COBRAProtein436 or COBRAProtein461
   KEGG R02019

51. nucleoside diphosphate kinase, EC 2.7.4.6
   ATP + dGDP → ADP + dGTP  (cytoplasm)
   Genes: COBRAProtein530
   KEGG R01857

52. ribonucleotide reductase, EC 1.17.4.1
   GDP + TRX1 → dGDP + H2O + TRX1 disulphide  (nucleus)
   Genes: COBRAProtein273 or COBRAProtein359 or COBRAProtein436 or COBRAProtein461
   KEGG R02019

53. UMP kinase, EC 2.7.4.14
   ATP + UMP → ADP + UDP  (nucleus)
   Genes: COBRAProtein524
   KEGG R00158

54. uridylate kinase (dUMP), EC 2.7.4.14
   ATP + dUMP → ADP + dUDP  (nucleus)
   Genes: COBRAProtein524
   KEGG R02098

55. nucleoside diphosphatase, EC 3.6.1.5
   H2O + IDP → H+ + IMP + phosphate  (cytoplasm)
   Genes: COBRAProtein254
   KEGG R00961

56. nucleoside diphosphate kinase, EC 2.7.4.6
   ATP + IDP → ADP + ITP  (cytoplasm)
   Genes: COBRAProtein530
   KEGG R00722

57. nucleoside triphosphatase, EC 3.6.1.5
   H2O + ITP → H+ + IDP + phosphate  (cytoplasm)
   Genes: COBRAProtein254

Subsystem: Pyrimidine metabolism